One subsystem of Generic genome-scale metabolic model of Homo sapiens (jyryu3161/troppo), a genome-scale metabolic model of Homo sapiens: 2011 reactions and 447 genes (part 6 of 9).

reaction | equation | compartment | EC | gene rule | PMID
Transport of Trans-Hexadec-2-Enoyl Coenzyme A | (2E)-hexadecenoyl-CoA [cytosol] <-> (2E)-hexadecenoyl-CoA [peroxisome] | several | - | - | -
Hydroxymethylglutaryl Coenzyme A Reversible Peroxisomal Transport | HMG-CoA [cytosol] <-> HMG-CoA [peroxisome] | several | - | - | 14713247
H Transporter, Endoplasmic Reticulum | H+ [cytosol] <-> H+ [endoplasmic reticulum] | several | - | - | -
H Transporter, Peroxisome | H+ [cytosol] <-> H+ [peroxisome] | several | - | - | -
Lactose Transport from Golgi to Extracellular (Via Vesicle) | lactose [Golgi apparatus] -> lactose [extracellular] | several | 1.14.13.9 | - | -
Lysophosphatidylcholine Transport | 2-lysolecithin pool [extracellular] <-> 2-lysolecithin pool [cytosol] | several | - | - | 9430701
Sodium Transport (Uniport) | Na+ [extracellular] <-> Na+ [cytosol] | several | - | SLC5A1 or SLC5A5 or SLC5A3 | 10893432, 11024018, 11034615, 12679487, 12748858, 1372904, 15546855, 2490366, 7537337, 7789985, 8063771, 8559252, 8806637, 9341168
Sodium/Ammonium Proton Antiporter | Na+ [cytosol] + NH4+ [extracellular] <-> Na+ [extracellular] + NH4+ [cytosol] | several | - | SLC9A3 or SLC9A1 or SLC9A2 | 10444453, 12845533, 2536298, 2581505, 7631746, 8199403, 8595899
Fatty Acid Intracellular Transport | octanoyl-CoA [cytosol] <-> octanoyl-CoA [peroxisome] | several | - | - | -
Fatty Acid Intracellular Transport | oleoyl-CoA [cytosol] <-> oleoyl-CoA [peroxisome] | several | - | - | -
Phosphatidate Transport, Nuclear | phosphatidate-LD-TAG pool [cytosol] <-> phosphatidate-LD-TAG pool [nucleus] | several | - | - | -
Phosphatidylglycerol Transport | PG-CL pool [extracellular] <-> PG-CL pool [cytosol] | several | 3.1.3.18 | - | 2164460, 6290284
Transport of Phosphatidylglycerol, Endoplasmatic Reticulum | PG-CL pool [mitochondria] <-> PG-CL pool [cytosol] | several | - | - | -
Phosphate Transport, Endoplasmic Reticulum | Pi [endoplasmic reticulum] <-> Pi [cytosol] | several | - | SLC37A4 | 11879177
Phosphate Transporter, Peroxisome | Pi [cytosol] <-> Pi [peroxisome] | several | 2.4.1.198 | - | -
Transport of Pristanal, Peroxisomal | 2(S)-pristanal [peroxisome] <-> 2(S)-pristanal [cytosol] | several | - | - | -
Transport of Pristanic Acid, Peroxisomal | pristanic acid [peroxisome] <-> pristanic acid [cytosol] | several | 1.13.11.27 | - | -
Ser/Thr Transport (from Golgi to Lysosome) | Protein-Linked Serine Or Threonine Residue (O-Glycosylation Site) [Golgi apparatus] <-> Protein-Linked Serine Or Threonine Residue (O-Glycosylation Site) [lysosome] | several | - | - | 10811962, 11161786
Fatty Acid Intracellular Transport | stearoyl-CoA [cytosol] <-> stearoyl-CoA [peroxisome] | several | 2.4.99.7 | - | -
Thiamine Triphosphate Transport in via Anion Antiport | 3 H2O [extracellular] + thiamin-PPP [cytosol] -> 3 H2O [cytosol] + thiamin-PPP [extracellular] | several | - | SLC19A1 | 10542220, 14770311
Fatty Acid Intracellular Transport | (5Z,8Z,11Z,14Z,17Z)-eicosapentaenoyl-CoA [cytosol] <-> (5Z,8Z,11Z,14Z,17Z)-eicosapentaenoyl-CoA [peroxisome] | several | - | - | -
27 Hydroxy Cholesterol Transport | 26-hydroxycholesterol [endoplasmic reticulum] <-> 26-hydroxycholesterol [mitochondria] | several | - | - | -
Transport of 26-Hydroxycholesterol, Intracellular | 26-hydroxycholesterol [mitochondria] <-> 26-hydroxycholesterol [cytosol] | several | - | - | -
25 Trihydroxy Cholesterol Transport | cholest-5-ene-3beta,7alpha,25-triol [endoplasmic reticulum] <-> cholest-5-ene-3beta,7alpha,25-triol [cytosol] | several | 6.2.1.7 | - | -
Free Diffusion | acetone [mitochondria] -> acetone [extracellular] | several | - | - | 4358819
HMR_8364 | acetone [extracellular] + H+ [extracellular] -> acetone [cytosol] + H+ [cytosol] | several | - | SLC16A7 or SLC16A3 or SLC16A1 | -
Postulated Transport Reaction | choloyl-CoA [endoplasmic reticulum] <-> choloyl-CoA [cytosol] | several | - | - | 10884298, 6469982
HMR 7758 | choloyl-CoA [cytosol] + H+ [inner mitochondria] -> choloyl-CoA [mitochondria] + H+ [mitochondria] | several | - | DBI | -
Transport Reaction | linoleoyl-CoA [cytosol] <-> linoleoyl-CoA [endoplasmic reticulum] | several | 2.3.1.15 | - | 17466261
Free Diffusion | formaldehyde [extracellular] <-> formaldehyde [cytosol] | several | 4.2.1.1 | - | 10938543, 11493685, 12713833, 12747791, 14640555, 17259996, 17504134, 17826101, 7011879, 7672338
HMR_8532 | formaldehyde [cytosol] <-> formaldehyde [mitochondria] | several | - | - | -
HMR 3867 | formaldehyde [cytosol] <-> formaldehyde [peroxisome] | several | - | - | -
Postulated Transport Reaction | oleoyl-CoA [cytosol] <-> oleoyl-CoA [mitochondria] | several | 2.3.1.86 | - | -
Postulated Transport Reaction | palmitoleoyl-CoA [cytosol] <-> palmitoleoyl-CoA [mitochondria] | several | 2.3.1.86 | - | -
Utilized Transport | gamma-linolenoyl-CoA [cytosol] <-> gamma-linolenoyl-CoA [endoplasmic reticulum] | several | - | - | 10049700, 10574970, 11389679, 11557028, 11564694, 12824232, 12930836, 14574404, 16288981, 911815
Utilized Transport | dihomo-gamma-linolenoyl-CoA [cytosol] <-> dihomo-gamma-linolenoyl-CoA [endoplasmic reticulum] | several | - | - | 10049700, 10574970, 11389679, 11557028, 11564694, 12824232, 12930836, 14574404, 16288981, 911815
Phosphate Transport In/Out via Na+ Symporter | 1.5 Na+ [extracellular] + Pi [extracellular] <-> 1.5 Na+ [cytosol] + Pi [cytosol] | several | - | SLC20A1 or SLC20A2 | 12759754
Transport of Dimethylnonanoylcarnitine from Peroxisomes to Cytosol | 4,8-dimethylnonanoylcarnitine [peroxisome] <-> 4,8-dimethylnonanoylcarnitine [cytosol] | several | - | SLC25A20 | -
Transport of Pristanoylcoa from Cytosol to Peroxisomes. | ATP [cytosol] + H2O [cytosol] + Pristanoyl Coenzyme A [cytosol] -> ADP [cytosol] + H+ [cytosol] + Pi [cytosol] + Pristanoyl Coenzyme A [peroxisome] | several | - | ABCD3 | 11356164
Transport of Phytanoylcoa from Cytosol to Peroxisomes. | ATP [cytosol] + H2O [cytosol] + phytanoyl-CoA [cytosol] -> ADP [cytosol] + H+ [cytosol] + phytanoyl-CoA [peroxisome] + Pi [cytosol] | several | - | ABCD3 | 11356164
Transport of Stearidonylcoa into Peroxisomes. | (6Z,9Z,12Z,15Z)-octadecatetraenoyl-CoA [cytosol] + ATP [cytosol] + H2O [cytosol] -> ADP [cytosol] + H+ [cytosol] + Pi [cytosol] + (6Z,9Z,12Z,15Z)-octadecatetraenoyl-CoA [peroxisome] | several | - | ABCD1 | -
Transport of Nicotinate | H+ [extracellular] + nicotinate [extracellular] -> H+ [cytosol] + nicotinate [cytosol] | several | - | SLC22A13 | 18411268, 15728713
Nicotinate Transport by Smct1 | Na+ [extracellular] + nicotinate [extracellular] <-> Na+ [cytosol] + nicotinate [cytosol] | several | - | SLC5A8 | -
Transport of Phosphatidylcholine | PC-LD pool [cytosol] -> PC-LD pool [extracellular] | several | - | - | -
Transport of Cholesterol Ester | cholesterol-ester pool [cytosol] -> cholesterol-ester pool [extracellular] | several | - | - | -
HMR 0019 | cholesterol-ester pool [extracellular] -> cholesterol-ester pool [lysosome] | several | - | SCARB1 | -
HMR 3597 | cholesterol-ester pool [lysosome] -> cholesterol-ester pool [endoplasmic reticulum] | several | - | - | -
Transport of 3Aib_D into Mitochondria | D-3-amino-isobutanoate [cytosol] <-> D-3-amino-isobutanoate [mitochondria] | several | - | - | -
Diffusion of S-Adenosyl-L-Homocysteine | SAH [mitochondria] <-> SAH [cytosol] | several | - | - | 8283303
Transport of dATP into Mitochondria | dATP [cytosol] -> dATP [mitochondria] | several | - | - | 16816105, 17403938
Acid Phosphatase (FMN), Extracellular | H2O + FMN -> Pi + riboflavin | extracellular | - | ACP1 or ALPI | -
K Transport | H+ [cytosol] + K+ [extracellular] <-> H+ [extracellular] + K+ [cytosol] | several | - | - | -
Transport of NAD into Mitochondria | NAD+ [cytosol] <-> NAD+ [mitochondria] | several | - | - | -
Diphopshate Transporter, Mitochondrial | PPi [cytosol] <-> PPi [mitochondria] | several | - | - | -
Diffusion of Putriscine into the Endothelial Cells | putrescine [extracellular] <-> putrescine [cytosol] | several | - | - | 9505881, 11564949
HMR_4959 | putrescine [cytosol] <-> putrescine [mitochondria] | several | - | - | 1526979
Secretion of Sulfocysteine into Extracellular Space | S-Sulfo-L-Cysteine [cytosol] <-> S-Sulfo-L-Cysteine [extracellular] | several | - | - | 2621485
Secretion of Taurine | taurine [cytosol] -> taurine [extracellular] | several | - | - | 14992263
Transport of Ubiquinol into Cytosol | ubiquinol [mitochondria] <-> ubiquinol [cytosol] | several | - | - | -
Transport of Ubiquinone into Mitochondria | ubiquinone [cytosol] <-> ubiquinone [mitochondria] | several | - | - | -
Transport of 3- (4-Hydroxyphenyl)Pyruvate | 4-hydroxyphenylpyruvate [extracellular] <-> 4-hydroxyphenylpyruvate [cytosol] | several | - | - | -
HMR_6781 | 4-hydroxyphenylpyruvate [cytosol] + H+ [cytosol] <-> 4-hydroxyphenylpyruvate [mitochondria] + H+ [mitochondria] | several | - | - | -
Transport of 3-Methyl-2-Oxobutanoate | 3-methyl-2-oxobutyrate [extracellular] <-> 3-methyl-2-oxobutyrate [cytosol] | several | - | - | -
HMR_3746 | 3-methyl-2-oxobutyrate [cytosol] <-> 3-methyl-2-oxobutyrate [mitochondria] | several | - | - | -
3-Methyl-2-Oxobutanoate Mitochondrial Transport via Proton Symport | 3-methyl-2-oxobutyrate [cytosol] + H+ [cytosol] -> 3-methyl-2-oxobutyrate [mitochondria] + H+ [mitochondria] | several | - | - | 8428987
Transport of 3-Methyl-2-Oxopentanoate | 2-oxo-3-methylvalerate [extracellular] <-> 2-oxo-3-methylvalerate [cytosol] | several | - | - | -
HMR_8093 | 2-oxo-3-methylvalerate [cytosol] + H+ [cytosol] -> 2-oxo-3-methylvalerate [mitochondria] + H+ [mitochondria] | several | - | - | -
Transport of Trans-4-Hydroxy-L-Proline | trans-4-hydroxy-L-proline [extracellular] <-> trans-4-hydroxy-L-proline [mitochondria] | several | - | - | -
Transport of 4-Methyl-2-Oxopentanoate | 4-methyl-2-oxopentanoate [extracellular] <-> 4-methyl-2-oxopentanoate [cytosol] | several | - | - | -
HMR_8099 | 4-methyl-2-oxopentanoate [cytosol] + H+ [cytosol] -> 4-methyl-2-oxopentanoate [mitochondria] + H+ [mitochondria] | several | - | - | -
Transport of 5-S-Methyl-5-Thioadenosine | 5-methylthioadenosine [extracellular] <-> 5-methylthioadenosine [cytosol] | several | - | - | -
Transport of 5-Oxoprolinate | 2 Na+ [extracellular] + 5-oxoproline [extracellular] <-> 5-oxoproline [cytosol] + 2 Na+ [cytosol] | several | - | - | -
Transport of S-Adenosyl-L-Homocysteine | SAH [extracellular] <-> SAH [cytosol] | several | - | - | -
Transport of 5-Amino-1- (5-Phospho-D-Ribosyl)Imidazole-4-Carboxamide | AICAR [extracellular] <-> AICAR [cytosol] | several | 1.1.1.44 | - | -
Transport of Anthranilate | anthranilate [extracellular] <-> anthranilate [cytosol] | several | - | - | -
Transport of N-Carbamoyl-L-Aspartate | N-carbamoyl-L-aspartate [extracellular] <-> N-carbamoyl-L-aspartate [cytosol] | several | - | - | -
Transport of Glyceraldehyde | Na+ [extracellular] + glyceraldehyde [extracellular] <-> glyceraldehyde [cytosol] + Na+ [cytosol] | several | - | - | -
Transport of Guanidinoacetic Acid | guanidinoacetate [extracellular] <-> guanidinoacetate [cytosol] | several | - | - | -
Transport of 2-Phospho-D-Glycerate | 2-phospho-D-glycerate [extracellular] <-> 2-phospho-D-glycerate [cytosol] | several | - | - | -
Transport of Carnosine | carnosine [extracellular] <-> carnosine [cytosol] | several | - | - | -
Transport of Choline Phosphate | phosphocholine [extracellular] <-> phosphocholine [cytosol] | several | - | - | -
HMR_8244 | phosphocholine [cytosol] <-> phosphocholine [lysosome] | several | - | - | -
HMR_8243 | phosphocholine [cytosol] <-> phosphocholine [Golgi apparatus] | several | - | - | -
Choline Phosphate Intracellular Transport | phosphocholine [cytosol] <-> phosphocholine [nucleus] | several | - | - | -
Transport of Cystine | L-cystathionine [extracellular] <-> L-cystathionine [cytosol] | several | - | - | -
Transport of dCMP | dCMP [extracellular] <-> dCMP [cytosol] | several | - | - | -
DCMPtm | dCMP [mitochondria] <-> dCMP [cytosol] | several | - | - | -
Transport of Dihydroxyacetone Phosphate | DHAP [extracellular] <-> DHAP [cytosol] | several | - | - | -
HMR_4393 | DHAP [cytosol] <-> DHAP [peroxisome] | several | - | - | 17045662
Transport of Dimethylglycine | dimethylglycine [extracellular] <-> dimethylglycine [cytosol] | several | - | - | -
HMR_8438 | dimethylglycine [cytosol] <-> dimethylglycine [mitochondria] | several | - | - | -
Transport of Fumarate | fumarate [extracellular] <-> fumarate [cytosol] | several | - | - | -
Transport of D-Glucuronate | glucuronate [extracellular] <-> glucuronate [cytosol] | several | - | - | -
HMR_8887 | glucuronate [cytosol] + H+ [cytosol] <-> glucuronate [lysosome] + H+ [lysosome] | several | - | SLC17A5 | -
HMR_8886 | glucuronate [cytosol] -> glucuronate [endoplasmic reticulum] | several | - | - | -
Transport of Xanthine | xanthine [extracellular] <-> xanthine [cytosol] | several | - | - | -
HMR_4647 | xanthine [cytosol] <-> xanthine [peroxisome] | several | - | - | -
Transport of XMP | xanthosine-5-phosphate [extracellular] <-> xanthosine-5-phosphate [cytosol] | several | - | - | -
Transport of Xanthosine | xanthosine [extracellular] <-> xanthosine [cytosol] | several | - | - | -
Transport of 3-Phospho-D-Glycerate | 3-phospho-D-glycerate [extracellular] <-> 3-phospho-D-glycerate [cytosol] | several | - | - | -
HMR_4367 | 3-phospho-D-glycerate [cytosol] <-> 3-phospho-D-glycerate [mitochondria] | several | - | - | 4358819
Transport of IMP | IMP [extracellular] <-> IMP [cytosol] | several | - | - | -
Transport of Glycerophosphoric Acid | sn-glycerol-3-phosphate [extracellular] <-> sn-glycerol-3-phosphate [cytosol] | several | - | - | -
HMR_8891 | sn-glycerol-3-phosphate [cytosol] -> sn-glycerol-3-phosphate [mitochondria] | several | - | - | -
HMR_5414 | sn-glycerol-3-phosphate [cytosol] <-> sn-glycerol-3-phosphate [peroxisome] | several | - | - | 17045662
Formation of Glycerol-3-Phosphate | Glycerol 2-Phosphate <-> sn-glycerol-3-phosphate | cytosol | 3.1.1.4 | - | 182119, 3829393
Transport of Nicotinate D-Ribonucleotide | nicotinate ribonucleotide [extracellular] <-> nicotinate ribonucleotide [cytosol] | several | - | - | -
HMR_4275 | nicotinate ribonucleotide [cytosol] <-> nicotinate ribonucleotide [nucleus] | several | - | - | -
Estrone-Sulphate Transport by ABCa8 | ATP [cytosol] + estrone 3-sulfate [extracellular] + H2O [cytosol] -> ADP [cytosol] + estrone 3-sulfate [cytosol] + H+ [cytosol] + Pi [cytosol] | several | - | ABCA8 | -
Leukotriene Transport by ABCa8 | ATP [cytosol] + H2O [cytosol] + leukotriene C4 [extracellular] -> ADP [cytosol] + H+ [cytosol] + leukotriene C4 [cytosol] + Pi [cytosol] | several | - | ABCA8 | -
Bile Acid Transport by ABCa8 | ATP [cytosol] + H2O [cytosol] + taurocholate [extracellular] -> ADP [cytosol] + H+ [cytosol] + Pi [cytosol] + taurocholate [cytosol] | several | - | ABCA8 | -
Transport of L-Arginosuccinic Acid | argininosuccinate [cytosol] -> argininosuccinate [extracellular] | several | - | - | -
Transport of O-Propanoylcarnitine | Na+ [cytosol] + O-propanoylcarnitine [cytosol] -> Na+ [extracellular] + O-propanoylcarnitine [extracellular] | several | - | SLC22A5 | -
Transport of O-Propanoylcarnitine, Sodium Symport | O-propanoylcarnitine [cytosol] <-> O-propanoylcarnitine [extracellular] | several | - | - | -
Transport of Creatine Phosphate, Extracellular (Assumed Diffusion) | creatine-phosphate [cytosol] <-> creatine-phosphate [extracellular] | several | - | - | -
Secretion of 3-Methyl-Thio-Propionate | 3-Methyl-Thio-Propionate [cytosol] -> 3-Methyl-Thio-Propionate [extracellular] | several | 3.1.1.3 | - | 3899101, 3085650, 1770796, 3689352
Transport of Phenyl Lactate | H+ [cytosol] + Phenyllactate [cytosol] <-> H+ [extracellular] + Phenyllactate [extracellular] | several | 3.1.1.4 | - | -
Transport of 3- (4-Hydroxyphenyl)Lactate | 4-hydroxyphenyllactate [cytosol] + H+ [cytosol] <-> H+ [extracellular] + 4-hydroxyphenyllactate [extracellular] | several | 3.1.1.4 | - | -
Transpot of 3-Hydroxypropionate | hydracrylate [cytosol] <-> hydracrylate [extracellular] | several | 3.1.1.4 | - | -
Transport of 3-Methoxytyramine, Diffusion | 3-methoxytyramine [cytosol] <-> 3-methoxytyramine [extracellular] | several | 3.1.1.4 | - | -
Transport of 3-Ureidoisobutyrate, Diffusion | 3-ureidoisobutyrate [cytosol] <-> 3-ureidoisobutyrate [extracellular] | several | 3.1.1.4 | - | -
Diffusion of 4-Acetamidobutanoate | 4-acetamidobutanoate [extracellular] <-> 4-acetamidobutanoate [cytosol] | several | 3.1.1.4 | - | -
Transport of 4- (Trimethylammonio)Butanoate, Sodium Symport | gamma-butyrobetaine [cytosol] + Na+ [cytosol] <-> Na+ [extracellular] + gamma-butyrobetaine [extracellular] | several | 3.1.1.4 | - | -
Transport of 4- (Trimethylammonio)Butanoate, Proton Symport | gamma-butyrobetaine [cytosol] + H+ [cytosol] <-> H+ [extracellular] + gamma-butyrobetaine [extracellular] | several | 3.1.1.4 | - | -
Transport of 5, 6-Dihydrouracil, Sodium Symport | 5,6-Dihydrouracil [cytosol] + Na+ [cytosol] <-> Na+ [extracellular] + 5,6-Dihydrouracil [extracellular] | several | 3.1.1.4 | - | -
Transport of 5, 6-Dihydrouracil, Diffusion | 5,6-Dihydrouracil [cytosol] <-> 5,6-Dihydrouracil [extracellular] | several | 3.1.1.4 | - | -
Transport of 5-Amino-4-Oxopentanoate, Proton Symport | 5-aminolevulinate [cytosol] + 2 H+ [cytosol] <-> 2 H+ [extracellular] + 5-aminolevulinate [extracellular] | several | 3.1.1.4 | - | 11752223
D-Arabitol Transport via Diffusion | D-Arabitol [extracellular] <-> D-Arabitol [cytosol] | several | 3.1.1.4 | - | -
D-Arabitol Transport in via Proton Symporter | H+ [extracellular] + D-Arabitol [extracellular] <-> H+ [cytosol] + D-Arabitol [cytosol] | several | 3.1.1.4 | - | -
Transport of N-Acetyl-L-Glutamate, Diffusion | N-acetyl-L-glutamate [cytosol] <-> N-acetyl-L-glutamate [extracellular] | several | 3.1.1.4 | - | -
Intra-Cellular Transport of Acetyl-Glycine | Acetyl-Glycine [mitochondria] <-> Acetyl-Glycine [cytosol] | several | 3.1.1.4 | - | 24816252
Extracellular Transport of Acetyl-Glycine | Acetyl-Glycine [cytosol] <-> Acetyl-Glycine [extracellular] | several | 3.1.1.4 | - | 24816252
Intracellular Transport of Acetyl-Lysine | Acetyl-L-Lysine [mitochondria] <-> Acetyl-L-Lysine [cytosol] | several | 3.1.1.4 | - | -
Transport of Acetyl-Lysine, Extracellular | Acetyl-L-Lysine [cytosol] <-> Acetyl-L-Lysine [extracellular] | several | 3.1.1.4 | - | -
Diffusion of N(2)-Acetyl-L-Ornithine | N-acetylornithine [cytosol] <-> N-acetylornithine [extracellular] | several | 3.1.1.4 | - | -
Intra-Cellular Transport of Acetyl-Threonine | Acetyl-Threonine [mitochondria] <-> Acetyl-Threonine [cytosol] | several | 3.1.1.4 | - | 24816252
Extracellular Transport of Acetyl-Threonine | Acetyl-Threonine [cytosol] <-> Acetyl-Threonine [extracellular] | several | 3.1.1.4 | - | 24816252
Secretion of 2-Hydroxyadipic Acid | 2-Hydroxyadipic Acid [cytosol] <-> 2-Hydroxyadipic Acid [extracellular] | several | 3.1.1.4 | - | -
Transport of Allantoin | allantoin [cytosol] <-> allantoin [extracellular] | several | 3.1.1.4 | - | -
Transport of S-Adenosyl-L-Methionine, Paracellular Transport | SAM [cytosol] <-> SAM [extracellular] | several | 3.1.1.4 | - | 15901349
(S)-2-Aminobutanoate | (S)-2-aminobutanoate [cytosol] <-> (S)-2-aminobutanoate [extracellular] | several | 3.1.2.2 | - | -
Transport of N-Acetylmethionine, Extracellular | Na+ [cytosol] + N-acetylmethionine [cytosol] <-> Na+ [extracellular] + N-acetylmethionine [extracellular] | several | 3.1.4.2 | SLC13A3 | 15337171, 21554324
Transport of N-Acetylmethionine, Intracellular | N-acetylmethionine [cytosol] <-> N-acetylmethionine [mitochondria] | several | 3.5.1.17 | - | 15337171, 21554324
Transport of 13(S)-HPODE, Diffusion | 13(S)-HPODE [cytosol] <-> 13(S)-HPODE [extracellular] | several | - | - | -
Transport of 5(S)-HETE, Diffusion | 5(S)-HETE [cytosol] <-> 5(S)-HETE [extracellular] | several | - | - | -
Transport of Lipoxin A4, Proton Symport | H+ [cytosol] + lipoxin A4 [cytosol] <-> H+ [extracellular] + lipoxin A4 [extracellular] | several | - | - | 7810593
Transport of 8, 9-EET, Diffusion | 8,9-EET [cytosol] <-> 8,9-EET [extracellular] | several | - | - | -
Transport of 9 (10)-Epome, Diffusion | 9(10)-EpOME [cytosol] <-> 9(10)-EpOME [extracellular] | several | - | - | -
Transport of 12 (13)-Epome, Diffusion | 12(13)-EpOME [cytosol] <-> 12(13)-EpOME [extracellular] | several | - | - | -
Transport of 6-Oxo-Prostaglandin F1Alpha, Intracellular | 6-oxo-prostaglandin F1alpha [endoplasmic reticulum] <-> 6-oxo-prostaglandin F1alpha [cytosol] | several | - | - | -
Transport of 12S-HHT, FATP | 12(S)-HHT [cytosol] + ATP [cytosol] + H2O [cytosol] -> ADP [cytosol] + H+ [cytosol] + Pi [cytosol] + 12(S)-HHT [extracellular] | several | - | - | 24653705, 9831619, 5555776, 23104810
Transport of Acetyl-Alanine | N-acetyl-L-alanine [cytosol] <-> N-acetyl-L-alanine [extracellular] | several | - | - | -
Transport of N-Acetyl-L-Asparagine | N-acetyl-L-asparagine [cytosol] <-> N-acetyl-L-asparagine [extracellular] | several | - | - | -
Transport of Cis, Cis-11, 14-Eicosadienoyl Coenzyme A, Diffusion | Cis,Cis-11,14-Eicosadienoic Acid [cytosol] <-> Cis,Cis-11,14-Eicosadienoic Acid [extracellular] | several | - | - | -
Transport of Galactitol | galactitol [cytosol] <-> galactitol [extracellular] | several | - | - | -
Transport of Glycerol-2-Phosphate | 2 H+ [cytosol] + Glycerol 2-Phosphate [cytosol] <-> 2 H+ [extracellular] + Glycerol 2-Phosphate [extracellular] | several | - | - | -
Transport of Homogentisate | homogentisate [cytosol] <-> homogentisate [extracellular] | several | - | - | -
Transport of Homocitrulline | Homocitrulline [cytosol] <-> Homocitrulline [extracellular] | several | - | - | -
Transport of L-Pipecolic Acid by Sodium Symport, Extracellular | Na+ [cytosol] + L-pipecolate [cytosol] <-> Na+ [extracellular] + L-pipecolate [extracellular] | several | - | - | 7464982
Transport of L-Pipecolic Acid by Sodium Symport, Intracellular | Na+ [cytosol] + L-pipecolate [cytosol] <-> L-pipecolate [peroxisome] + Na+ [peroxisome] | several | - | - | 7464982
Transport of (R)-Mevalonate | (R)-mevalonate [cytosol] <-> (R)-mevalonate [extracellular] | several | - | - | 3643925
Transport of N- (Omega)-Hydroxyarginine, Diffusion | N-(omega)-hydroxyarginine [cytosol] <-> N-(omega)-hydroxyarginine [extracellular] | several | - | - | -
Transport of Phenylacetate by Diffusion | phenylacetate [cytosol] <-> phenylacetate [extracellular] | several | - | - | -
Transport of O-Phospho-L-Serine, Diffusion | 3-phosphoserine [cytosol] <-> 3-phosphoserine [extracellular] | several | - | - | -
Transport of L-Saccharopinate, Intracellular | saccharopine [cytosol] <-> saccharopine [mitochondria] | several | - | - | -
Transport of L-Saccharopinate, Extracellular | saccharopine [cytosol] <-> saccharopine [extracellular] | several | - | - | -
Transport of Acetyl Isoleucine, Intracellular | Acetyl Isoleucine (Chemspider Id: 9964364) [mitochondria] <-> Acetyl Isoleucine (Chemspider Id: 9964364) [cytosol] | several | - | - | -
Transport of Acetyl Isoleucine, Extracellular | Acetyl Isoleucine (Chemspider Id: 9964364) [cytosol] <-> Acetyl Isoleucine (Chemspider Id: 9964364) [extracellular] | several | - | - | -
Transport of Acetyl Leucine, Intracellular | N-Acetylleucine [mitochondria] <-> N-Acetylleucine [cytosol] | several | - | - | -
Transport of Acetyl Leucine, Extracellular | N-Acetylleucine [cytosol] <-> N-Acetylleucine [extracellular] | several | - | - | -
Transport of Phenylacetylglycine, Extracellular | Phenylacetylglycine_phacgly [cytosol] <-> Phenylacetylglycine_phacgly [extracellular] | several | - | - | -
Transport of L-Normetanephrine | normetanephrine [extracellular] <-> normetanephrine [cytosol] | several | - | - | 24870542
Transport of Metanephrine | L-metanephrine [extracellular] <-> L-metanephrine [cytosol] | several | - | - | 24870542
Transport of Retinal | retinal [cytosol] <-> retinal [extracellular] | several | - | - | 24870542
Transport of Leucylleucine, Reversible | Leucylleucine [cytosol] <-> Leucylleucine [extracellular] | several | - | - | 24870542
Transport of Glycylproline | Glycylproline [cytosol] <-> Glycylproline [extracellular] | several | - | - | 24870542
Transport of Prolylglycine | L-Prolinylglycine [cytosol] <-> L-Prolinylglycine [extracellular] | several | - | - | 24870542
Transport of AlaArgCys, Extracellular | H+ [extracellular] + Alanyl-Arginyl-Cysteine [extracellular] <-> H+ [cytosol] + Alanyl-Arginyl-Cysteine [cytosol] | several | - | SLC15A1 or SLC15A2 | -
Transport of AlaArgGly, Extracellular | H+ [extracellular] + Alanyl-Arginyl-Glycine [extracellular] <-> H+ [cytosol] + Alanyl-Arginyl-Glycine [cytosol] | several | - | SLC15A1 or SLC15A2 | -
Transport of AlaAsnLeu, Extracellular | H+ [extracellular] + Alanyl-Asparaginyl-Leucine [extracellular] <-> H+ [cytosol] + Alanyl-Asparaginyl-Leucine [cytosol] | several | - | SLC15A1 or SLC15A2 | -
Transport of AlaGlyLys, Extracellular | H+ [extracellular] + Alanyl-Glycyl-Lysine [extracellular] <-> H+ [cytosol] + Alanyl-Glycyl-Lysine [cytosol] | several | - | SLC15A1 or SLC15A2 | -
Transport of AlaHisAla, Extracellular | H+ [extracellular] + Alanyl-Histidyl-Alanine [extracellular] <-> H+ [cytosol] + Alanyl-Histidyl-Alanine [cytosol] | several | - | SLC15A1 or SLC15A2 | -
Transport of AlaLysThr, Extracellular | H+ [extracellular] + Alanyl-Lysine-Threonine [extracellular] <-> H+ [cytosol] + Alanyl-Lysine-Threonine [cytosol] | several | - | SLC15A1 or SLC15A2 | -
Transport of ArgAlaAla, Extracellular | H+ [extracellular] + Arginyl-Alanyl-Alanine [extracellular] <-> H+ [cytosol] + Arginyl-Alanyl-Alanine [cytosol] | several | - | SLC15A1 or SLC15A2 | -
Transport of ArgAlaPhe, Extracellular | H+ [extracellular] + Arginyl-Alanine-Phenylalanine [extracellular] <-> H+ [cytosol] + Arginyl-Alanine-Phenylalanine [cytosol] | several | - | SLC15A1 or SLC15A2 | -
Transport of ArgAlaThr, Extracellular | H+ [extracellular] + Arginyl-Alanyl-Threonine [extracellular] <-> H+ [cytosol] + Arginyl-Alanyl-Threonine [cytosol] | several | - | SLC15A1 or SLC15A2 | -
Transport of ArgArg, Extracellular | H+ [extracellular] + Arginyl-Arginine [extracellular] <-> H+ [cytosol] + Arginyl-Arginine [cytosol] | several | - | SLC15A1 or SLC15A2 | -
Transport of ArgArgLys, Extracellular | H+ [extracellular] + Arginyl-Arginyl-Lysine [extracellular] <-> H+ [cytosol] + Arginyl-Arginyl-Lysine [cytosol] | several | - | SLC15A1 or SLC15A2 | -
Transport of ArgArgMet, Extracellular | H+ [extracellular] + Arginyl-Arginyl-Metheonine [extracellular] <-> H+ [cytosol] + Arginyl-Arginyl-Metheonine [cytosol] | several | - | SLC15A1 or SLC15A2 | -
Transport of ArgCysGly, Extracellular | H+ [extracellular] + Arginyl-Cystinyl-Glycine [extracellular] <-> H+ [cytosol] + Arginyl-Cystinyl-Glycine [cytosol] | several | - | SLC15A1 or SLC15A2 | -
Transport of ArgCysSer, Extracellular | H+ [extracellular] + Arginyl-Cystinyl-Serine [extracellular] <-> H+ [cytosol] + Arginyl-Cystinyl-Serine [cytosol] | several | - | SLC15A1 or SLC15A2 | -
Transport of ArgGluGlu, Extracellular | H+ [extracellular] + Arginyl-Glutamyl-Glutamate [extracellular] <-> H+ [cytosol] + Arginyl-Glutamyl-Glutamate [cytosol] | several | - | SLC15A1 or SLC15A2 | -
Transport of ArgGluPro, Extracellular | H+ [extracellular] + Arginyl-Glutamyl-Proline [extracellular] <-> H+ [cytosol] + Arginyl-Glutamyl-Proline [cytosol] | several | - | SLC15A1 or SLC15A2 | -
Transport of ArgGlyGly, Extracellular | H+ [extracellular] + Arginyl-Glycyl-Glycine [extracellular] <-> H+ [cytosol] + Arginyl-Glycyl-Glycine [cytosol] | several | - | SLC15A1 or SLC15A2 | -
Transport of ArgHisThr, Extracellular | H+ [extracellular] + Arginyl-Histidyl-Threonine [extracellular] <-> H+ [cytosol] + Arginyl-Histidyl-Threonine [cytosol] | several | - | SLC15A1 or SLC15A2 | -
Transport of ArgLeuPhe, Extracellular | H+ [extracellular] + Arginyl-Leucyl-Phenylalanine [extracellular] <-> H+ [cytosol] + Arginyl-Leucyl-Phenylalanine [cytosol] | several | - | SLC15A1 or SLC15A2 | -
Transport of ArgLysAsp, Extracellular | H+ [extracellular] + Arginyl-Lysyl-Aspartate [extracellular] <-> H+ [cytosol] + Arginyl-Lysyl-Aspartate [cytosol] | several | - | SLC15A1 or SLC15A2 | -
Transport of ArgPheArg, Extracellular | H+ [extracellular] + Arginyl-Phenylalanine-Arginine [extracellular] <-> H+ [cytosol] + Arginyl-Phenylalanine-Arginine [cytosol] | several | - | SLC15A1 or SLC15A2 | -
Transport of ArgProMet, Extracellular | H+ [extracellular] + Arginyl-Prolyl-Methionine [extracellular] <-> H+ [cytosol] + Arginyl-Prolyl-Methionine [cytosol] | several | - | SLC15A1 or SLC15A2 | -
Transport of ArgProThr, Extracellular | H+ [extracellular] + Arginyl-Prolyl-Threonine [extracellular] <-> H+ [cytosol] + Arginyl-Prolyl-Threonine [cytosol] | several | - | SLC15A1 or SLC15A2 | -
Transport of ArgSerSer, Extracellular | H+ [extracellular] + Arginyl-Seryl-Serine [extracellular] <-> H+ [cytosol] + Arginyl-Seryl-Serine [cytosol] | several | - | SLC15A1 or SLC15A2 | -
Transport of ArgtyrVal, Extracellular | H+ [extracellular] + Argtyrval [extracellular] <-> H+ [cytosol] + Argtyrval [cytosol] | several | - | SLC15A1 or SLC15A2 | -
Transport of ArgValCys, Extracellular | H+ [extracellular] + Arginyl-Valyl-Cysteine [extracellular] <-> H+ [cytosol] + Arginyl-Valyl-Cysteine [cytosol] | several | - | SLC15A1 or SLC15A2 | -
Transport of ArgValTrp, Extracellular | H+ [extracellular] + Arginyl-Valyl-Tryptophan [extracellular] <-> H+ [cytosol] + Arginyl-Valyl-Tryptophan [cytosol] | several | - | SLC15A1 or SLC15A2 | -
Transport of AsnAsnArg, Extracellular | H+ [extracellular] + Asparaginyl-Asparaginyl-Arginine [extracellular] <-> H+ [cytosol] + Asparaginyl-Asparaginyl-Arginine [cytosol] | several | - | SLC15A1 or SLC15A2 | -
Transport of AsnCysCys, Extracellular | H+ [extracellular] + Asparaginyl-Cysteinyl-Cysteine [extracellular] <-> H+ [cytosol] + Asparaginyl-Cysteinyl-Cysteine [cytosol] | several | - | SLC15A1 or SLC15A2 | -
Transport of AsnMetPro, Extracellular | H+ [extracellular] + Asparaginyl-Methionyl-Proline [extracellular] <-> H+ [cytosol] + Asparaginyl-Methionyl-Proline [cytosol] | several | - | SLC15A1 or SLC15A2 | -
Transport of AsnPheAsp, Extracellular | H+ [extracellular] + Asparaginyl-Phenylalanyl-Aspartate [extracellular] <-> H+ [cytosol] + Asparaginyl-Phenylalanyl-Aspartate [cytosol] | several | - | SLC15A1 or SLC15A2 | -
Transport of AsnPheCys, Extracellular | H+ [extracellular] + Asparaginyl-Phenylalanyl-Cysteine [extracellular] <-> H+ [cytosol] + Asparaginyl-Phenylalanyl-Cysteine [cytosol] | several | - | SLC15A1 or SLC15A2 | -
Transport of AsntyrGly, Extracellular | H+ [extracellular] + Asparaginyl-Tyrosyl-Glycine [extracellular] <-> H+ [cytosol] + Asparaginyl-Tyrosyl-Glycine [cytosol] | several | - | SLC15A1 or SLC15A2 | -
Transport of AsntyrPhe, Extracellular | H+ [extracellular] + Asparaginyl-Tyrosyl-Phenylalanine [extracellular] <-> H+ [cytosol] + Asparaginyl-Tyrosyl-Phenylalanine [cytosol] | several | - | SLC15A1 or SLC15A2 | -
Transport of AsntyrThr, Extracellular | H+ [extracellular] + Asparaginyl-Tyrosyl-Threonine [extracellular] <-> H+ [cytosol] + Asparaginyl-Tyrosyl-Threonine [cytosol] | several | - | SLC15A1 or SLC15A2 | -
Transport of AspAlaArg, Extracellular | H+ [extracellular] + Asparaginyl-Alanyl-Arginine [extracellular] <-> H+ [cytosol] + Asparaginyl-Alanyl-Arginine [cytosol] | several | - | SLC15A1 or SLC15A2 | -
Transport of AspAsnGlu, Extracellular | H+ [extracellular] + Aspartyl-Asparaginyl-Glutamate [extracellular] <-> H+ [cytosol] + Aspartyl-Asparaginyl-Glutamate [cytosol] | several | - | SLC15A1 or SLC15A2 | -
Transport of AspGlu, Extracellular | H+ [extracellular] + Aspartyl-Glutamate [extracellular] <-> H+ [cytosol] + Aspartyl-Glutamate [cytosol] | several | - | SLC15A1 or SLC15A2 | -
Transport of AspGluPro, Extracellular | H+ [extracellular] + Aspartyl-Glutamyl-Proline [extracellular] <-> H+ [cytosol] + Aspartyl-Glutamyl-Proline [cytosol] | several | - | SLC15A1 or SLC15A2 | -
Transport of AspGluTrp, Extracellular | H+ [extracellular] + Aspartyl-Glutamyl-Tryptophan [extracellular] <-> H+ [cytosol] + Aspartyl-Glutamyl-Tryptophan [cytosol] | several | - | SLC15A1 or SLC15A2 | -
Transport of AspHisCys, Extracellular | H+ [extracellular] + Aspartyl-Histidyl-Cysteine [extracellular] <-> H+ [cytosol] + Aspartyl-Histidyl-Cysteine [cytosol] | several | - | SLC15A1 or SLC15A2 | -
Transport of AspHisPro, Extracellular | H+ [extracellular] + Aspartyl-Histidyl-Proline [extracellular] <-> H+ [cytosol] + Aspartyl-Histidyl-Proline [cytosol] | several | - | SLC15A1 or SLC15A2 | -
Transport of AspLysGlu, Extracellular | H+ [extracellular] + Aspartyl-Lysyl-Glutamate [extracellular] <-> H+ [cytosol] + Aspartyl-Lysyl-Glutamate [cytosol] | several | - | SLC15A1 or SLC15A2 | -
Transport of AspLysHis, Extracellular | H+ [extracellular] + Aspartyl-Lysyl-Histidine [extracellular] <-> H+ [cytosol] + Aspartyl-Lysyl-Histidine [cytosol] | several | - | SLC15A1 or SLC15A2 | -
Transport of AspMetAsp, Extracellular | H+ [extracellular] + Aspartyl-Methionyl-Aspartate [extracellular] <-> H+ [cytosol] + Aspartyl-Methionyl-Aspartate [cytosol] | several | - | SLC15A1 or SLC15A2 | -
Transport of AspProLys, Extracellular | H+ [extracellular] + Aspartyl-Prolyl-Lysine [extracellular] <-> H+ [cytosol] + Aspartyl-Prolyl-Lysine [cytosol] | several | - | SLC15A1 or SLC15A2 | -
Transport of AspValAsn, Extracellular | H+ [extracellular] + Aspartyl-Valyl-Asparagine [extracellular] <-> H+ [cytosol] + Aspartyl-Valyl-Asparagine [cytosol] | several | - | SLC15A1 or SLC15A2 | -
Transport of CysAsnMet, Extracellular | H+ [extracellular] + Cystyl-Asparaginyl-Methionine [extracellular] <-> H+ [cytosol] + Cystyl-Asparaginyl-Methionine [cytosol] | several | - | SLC15A1 or SLC15A2 | -
Transport of CysAspPhe, Extracellular | H+ [extracellular] + Cystyl-Aspartyl-Phenylalanine [extracellular] <-> H+ [cytosol] + Cystyl-Aspartyl-Phenylalanine [cytosol] | several | - | SLC15A1 or SLC15A2 | -
Transport of CysCys, Extracellular | H+ [extracellular] + Cystyl-Cysteine [extracellular] <-> H+ [cytosol] + Cystyl-Cysteine [cytosol] | several | - | SLC15A1 or SLC15A2 | -
Transport of CysGlnMet, Extracellular | H+ [extracellular] + Cystyl-Glutaminyl-Methionine [extracellular] <-> H+ [cytosol] + Cystyl-Glutaminyl-Methionine [cytosol] | several | - | SLC15A1 or SLC15A2 | -
Transport of CysGluHis, Extracellular | H+ [extracellular] + Cystyl-Glutamyl-Histidine [extracellular] <-> H+ [cytosol] + Cystyl-Glutamyl-Histidine [cytosol] | several | - | SLC15A1 or SLC15A2 | -
Transport of CysGluTrp, Extracellular | H+ [extracellular] + Cystyl-Glutamyl-Tryptophan [extracellular] <-> H+ [cytosol] + Cystyl-Glutamyl-Tryptophan [cytosol] | several | - | SLC15A1 or SLC15A2 | -
Transport of CysLeuThr, Extracellular | H+ [extracellular] + Cystyl-Leucyl-Threonine [extracellular] <-> H+ [cytosol] + Cystyl-Leucyl-Threonine [cytosol] | several | - | SLC15A1 or SLC15A2 | -
Transport of CysSerMet, Extracellular | H+ [extracellular] + Cystyl-Seryl-Methionine [extracellular] <-> H+ [cytosol] + Cystyl-Seryl-Methionine [cytosol] | several | - | SLC15A1 or SLC15A2 | -
Transport of CystyrAsn, Extracellular | H+ [extracellular] + Cystyl-Tyrosyl-Asparagine [extracellular] <-> H+ [cytosol] + Cystyl-Tyrosyl-Asparagine [cytosol] | several | - | SLC15A1 or SLC15A2 | -
Transport of GlnAsnGln, Extracellular | H+ [extracellular] + Glutaminyl-Asparaginyl-Glutamine [extracellular] <-> H+ [cytosol] + Glutaminyl-Asparaginyl-Glutamine [cytosol] | several | - | SLC15A1 or SLC15A2 | -
Transport of GlnHisHis, Extracellular | H+ [extracellular] + Glutaminyl-Histidyl-Histidine [extracellular] <-> H+ [cytosol] + Glutaminyl-Histidyl-Histidine [cytosol] | several | - | SLC15A1 or SLC15A2 | -
Transport of GlnHisLys, Extracellular | H+ [extracellular] + Glutaminyl-Histidyl-Lysine [extracellular] <-> H+ [cytosol] + Glutaminyl-Histidyl-Lysine [cytosol] | several | - | SLC15A1 or SLC15A2 | -
Transport of GlnLysLys, Extracellular | H+ [extracellular] + Glutaminyl-Lysyl-Lysine [extracellular] <-> H+ [cytosol] + Glutaminyl-Lysyl-Lysine [cytosol] | several | - | SLC15A1 or SLC15A2 | -
Transport of GlnLysTrp, Extracellular | H+ [extracellular] + Glutaminyl-Lysyl-Tryptophan [extracellular] <-> H+ [cytosol] + Glutaminyl-Lysyl-Tryptophan [cytosol] | several | - | SLC15A1 or SLC15A2 | -
Transport of GlnProGlu, Extracellular | H+ [extracellular] + Glutaminyl-Prolyl-Glutamate [extracellular] <-> H+ [cytosol] + Glutaminyl-Prolyl-Glutamate [cytosol] | several | - | SLC15A1 or SLC15A2 | -
Transport of GlnTrpGlu, Extracellular | H+ [extracellular] + Glutaminyl-Tryptophanyl-Glutamate [extracellular] <-> H+ [cytosol] + Glutaminyl-Tryptophanyl-Glutamate [cytosol] | several | - | SLC15A1 or SLC15A2 | -
Transport of GlntyrLeu, Extracellular | H+ [extracellular] + Glutaminyl-Tyrosyl-Leucine [extracellular] <-> H+ [cytosol] + Glutaminyl-Tyrosyl-Leucine [cytosol] | several | - | SLC15A1 or SLC15A2 | -
Transport of GluArgLeu, Extracellular | H+ [extracellular] + Glutaminyl-Arginyl-Leucine [extracellular] <-> H+ [cytosol] + Glutaminyl-Arginyl-Leucine [cytosol] | several | - | SLC15A1 or SLC15A2 | -
Transport of GluAsnLeu, Extracellular | H+ [extracellular] + Glutaminyl-Asparaginyl-Leucine [extracellular] <-> H+ [cytosol] + Glutaminyl-Asparaginyl-Leucine [cytosol] | several | - | SLC15A1 or SLC15A2 | -
Transport of GluGlu, Extracellular | H+ [extracellular] + Glutamyl-Glutamate [extracellular] <-> H+ [cytosol] + Glutamyl-Glutamate [cytosol] | several | - | SLC15A1 or SLC15A2 | -
Transport of GluIleLys, Extracellular | H+ [extracellular] + Glutamyl-Isoleucyl-Lysine [extracellular] <-> H+ [cytosol] + Glutamyl-Isoleucyl-Lysine [cytosol] | several | - | SLC15A1 or SLC15A2 | -

Subsystem: Transport reactions